Transport [c, ce] in Saccharomyces cerevisiae S288C
Subsystem of The Consensus Genome-Scale Metabolic Model of Yeast (hongzhonglu/digital_cell_course), a genome-scale metabolic model of Saccharomyces cerevisiae S288C. It holds 30 reactions and 5 genes.

- (1->3)-beta-D-glucan [cell envelope] ⇌ (1->3)-beta-D-glucan [cytoplasm]. (1->3)-beta-D-glucan transport, no gene assigned.
- choline [cell envelope] ⇌ choline [cytoplasm]. choline transport, encoded by HNM1 [YGL077C] or PNS1 [YOR161C].
- ATP [cytoplasm] ⇌ ATP [cell envelope]. ATP transport, cytoplasm-cell envelope, no gene assigned.
- ADP [cytoplasm] ⇌ ADP [cell envelope]. ADP transport, cytoplasm-cell envelope, no gene assigned.
- H+ [cytoplasm] ⇌ H+ [cell envelope]. H+ transport, cytoplasm-cell envelope, no gene assigned.
- H2O [cytoplasm] ⇌ H2O [cell envelope]. H2O transport, cytoplasm-cell envelope, encoded by AQY2 [YLL052C] or YLL053C or AQY1 [YPR192W].
- palmitate [cell envelope] ⇌ palmitate [cytoplasm]. palmitate transport, cell envelope-cytoplasm, no gene assigned.
- palmitoleate [cell envelope] ⇌ palmitoleate [cytoplasm]. palmitoleate transport, cell envelope-cytoplasm, no gene assigned.
- stearate [cell envelope] ⇌ stearate [cytoplasm]. stearate transport, cell envelope-cytoplasm, no gene assigned.
- oleate [cell envelope] ⇌ oleate [cytoplasm]. oleate transport, cell envelope-cytoplasm, no gene assigned.
- icosanoyl-CoA [cell envelope] ⇌ icosanoyl-CoA [cytoplasm]. icosanoyl-CoA transport, cell envelope-cytoplasm, no gene assigned.
- docosanoyl-CoA [cell envelope] ⇌ docosanoyl-CoA [cytoplasm]. docosanoyl-CoA transport, cell envelope-cytoplasm, no gene assigned.
- tetracosanoyl-CoA [cell envelope] ⇌ tetracosanoyl-CoA [cytoplasm]. tetracosanoyl-CoA transport, cell envelope-cytoplasm, no gene assigned.
- hexacosanoyl-CoA [cell envelope] ⇌ hexacosanoyl-CoA [cytoplasm]. hexacosanoyl-CoA transport, cell envelope-cytoplasm, no gene assigned.
- 1-phosphatidyl-1D-myo-inositol 4,5-bisphosphate (1-16:0, 2-16:1) [cell envelope] ⇌ 1-phosphatidyl-1D-myo-inositol 4,5-bisphosphate (1-16:0, 2-16:1) [cytoplasm]. 1-phosphatidyl-1D-myo-inositol 4,5-bisphosphate (1-16:0, 2-16:1) transport, cell envelope-cytoplasm, no gene assigned.
- 1-phosphatidyl-1D-myo-inositol 4,5-bisphosphate (1-16:1, 2-16:1) [cell envelope] ⇌ 1-phosphatidyl-1D-myo-inositol 4,5-bisphosphate (1-16:1, 2-16:1) [cytoplasm]. 1-phosphatidyl-1D-myo-inositol 4,5-bisphosphate (1-16:1, 2-16:1) transport, cell envelope-cytoplasm, no gene assigned.
- 1-phosphatidyl-1D-myo-inositol 4,5-bisphosphate (1-18:0, 2-16:1) [cell envelope] ⇌ 1-phosphatidyl-1D-myo-inositol 4,5-bisphosphate (1-18:0, 2-16:1) [cytoplasm]. 1-phosphatidyl-1D-myo-inositol 4,5-bisphosphate (1-18:0, 2-16:1) transport, cell envelope-cytoplasm, no gene assigned.
- 1-phosphatidyl-1D-myo-inositol 4,5-bisphosphate (1-18:1, 2-16:1) [cell envelope] ⇌ 1-phosphatidyl-1D-myo-inositol 4,5-bisphosphate (1-18:1, 2-16:1) [cytoplasm]. 1-phosphatidyl-1D-myo-inositol 4,5-bisphosphate (1-18:1, 2-16:1) transport, cell envelope-cytoplasm, no gene assigned.
- 1-phosphatidyl-1D-myo-inositol 4,5-bisphosphate (1-16:0, 2-18:1) [cell envelope] ⇌ 1-phosphatidyl-1D-myo-inositol 4,5-bisphosphate (1-16:0, 2-18:1) [cytoplasm]. 1-phosphatidyl-1D-myo-inositol 4,5-bisphosphate (1-16:0, 2-18:1) transport, cell envelope-cytoplasm, no gene assigned.
- 1-phosphatidyl-1D-myo-inositol 4,5-bisphosphate (1-16:1, 2-18:1) [cell envelope] ⇌ 1-phosphatidyl-1D-myo-inositol 4,5-bisphosphate (1-16:1, 2-18:1) [cytoplasm]. 1-phosphatidyl-1D-myo-inositol 4,5-bisphosphate (1-16:1, 2-18:1) transport, cell envelope-cytoplasm, no gene assigned.
- 1-phosphatidyl-1D-myo-inositol 4,5-bisphosphate (1-18:0, 2-18:1) [cell envelope] ⇌ 1-phosphatidyl-1D-myo-inositol 4,5-bisphosphate (1-18:0, 2-18:1) [cytoplasm]. 1-phosphatidyl-1D-myo-inositol 4,5-bisphosphate (1-18:0, 2-18:1) transport, cell envelope-cytoplasm, no gene assigned.
- 1-phosphatidyl-1D-myo-inositol 4,5-bisphosphate (1-18:1, 2-18:1) [cell envelope] ⇌ 1-phosphatidyl-1D-myo-inositol 4,5-bisphosphate (1-18:1, 2-18:1) [cytoplasm]. 1-phosphatidyl-1D-myo-inositol 4,5-bisphosphate (1-18:1, 2-18:1) transport, cell envelope-cytoplasm, no gene assigned.
- 1-phosphatidyl-1D-myo-inositol 4-phosphate (1-16:0, 2-16:1) [cell envelope] ⇌ 1-phosphatidyl-1D-myo-inositol 4-phosphate (1-16:0, 2-16:1) [cytoplasm]. 1-phosphatidyl-1D-myo-inositol 4-phosphate (1-16:0, 2-16:1) transport, cell envelope-cytoplasm, no gene assigned.
- 1-phosphatidyl-1D-myo-inositol 4-phosphate (1-16:1, 2-16:1) [cell envelope] ⇌ 1-phosphatidyl-1D-myo-inositol 4-phosphate (1-16:1, 2-16:1) [cytoplasm]. 1-phosphatidyl-1D-myo-inositol 4-phosphate (1-16:1, 2-16:1) transport, cell envelope-cytoplasm, no gene assigned.
- 1-phosphatidyl-1D-myo-inositol 4-phosphate (1-18:0, 2-16:1) [cell envelope] ⇌ 1-phosphatidyl-1D-myo-inositol 4-phosphate (1-18:0, 2-16:1) [cytoplasm]. 1-phosphatidyl-1D-myo-inositol 4-phosphate (1-18:0, 2-16:1) transport, cell envelope-cytoplasm, no gene assigned.
- 1-phosphatidyl-1D-myo-inositol 4-phosphate (1-18:1, 2-16:1) [cell envelope] ⇌ 1-phosphatidyl-1D-myo-inositol 4-phosphate (1-18:1, 2-16:1) [cytoplasm]. 1-phosphatidyl-1D-myo-inositol 4-phosphate (1-18:1, 2-16:1) transport, cell envelope-cytoplasm, no gene assigned.
- 1-phosphatidyl-1D-myo-inositol 4-phosphate (1-16:0, 2-18:1) [cell envelope] ⇌ 1-phosphatidyl-1D-myo-inositol 4-phosphate (1-16:0, 2-18:1) [cytoplasm]. 1-phosphatidyl-1D-myo-inositol 4-phosphate (1-16:0, 2-18:1) transport, cell envelope-cytoplasm, no gene assigned.
- 1-phosphatidyl-1D-myo-inositol 4-phosphate (1-16:1, 2-18:1) [cell envelope] ⇌ 1-phosphatidyl-1D-myo-inositol 4-phosphate (1-16:1, 2-18:1) [cytoplasm]. 1-phosphatidyl-1D-myo-inositol 4-phosphate (1-16:1, 2-18:1) transport, cell envelope-cytoplasm, no gene assigned.
- 1-phosphatidyl-1D-myo-inositol 4-phosphate (1-18:0, 2-18:1) [cell envelope] ⇌ 1-phosphatidyl-1D-myo-inositol 4-phosphate (1-18:0, 2-18:1) [cytoplasm]. 1-phosphatidyl-1D-myo-inositol 4-phosphate (1-18:0, 2-18:1) transport, cell envelope-cytoplasm, no gene assigned.
- 1-phosphatidyl-1D-myo-inositol 4-phosphate (1-18:1, 2-18:1) [cell envelope] ⇌ 1-phosphatidyl-1D-myo-inositol 4-phosphate (1-18:1, 2-18:1) [cytoplasm]. 1-phosphatidyl-1D-myo-inositol 4-phosphate (1-18:1, 2-18:1) transport, cell envelope-cytoplasm, no gene assigned.

Genes: HNM1, PNS1, AQY2, YLL053C, AQY1